AGORA2 Clostridioides difficile CD37: Arginine and proline metabolism
Organism: Clostridioides difficile CD37
28 reactions and 59 genes.

1. 1-Pyrroline-4-hydroxy-2-carboxylate aminohydrolase (decyclizing), EC 3.5.4.22
   1-Pyrroline-4-hydroxy-2-carboxylate + H2O + H+ <=> 2,5-Dioxopentanoate + Ammonium  (cytosol)
   Genes: MUI_RS0118205
   MetaNetX MNXR93752

2. 5-deoxyadenosine nuclosidase
   5-Deoxyadenosine + H2O => 5-deoxyribose + Adenine  (cytosol)

3. N-acetylornithine carbamoyltransferase, EC 2.1.3.9
   N(2)-acetyl-L-ornithine + Carbamoyl phosphate => N-Acetyl-L-citrulline + phosphate  (cytosol)
   Genes: MUI_RS0114670 or WP_009903779.1 or WP_003430704.1 or KNZ77_RS17415 [WP_003421354.1] or WP_016729343.1 or WP_003430702.1
   MetaNetX MNXR8742

4. acetylornithine transaminase, EC 2.6.1.11
   N(2)-acetyl-L-ornithine + 2-Oxoglutarate <=> 2-acetamido-5-oxopentanoate + L-glutamate  (cytosol)
   Genes: 1125976.4.3186_7.peg
   MetaNetX MNXR30610

5. ornithine transacetylase, EC 2.3.1.35
   N(2)-acetyl-L-ornithine + L-glutamate <=> N-acetyl-L-glutamate(2-) + Ornithine  (cytosol)
   Genes: 1125976.4.2199_17.peg
   MetaNetX MNXR32051

6. acetylglutamate kinase, EC 2.7.2.8
   N-acetyl-L-glutamate(2-) + ATP => N-acetyl-L-gamma-glutamyl phosphate(3-) + ADP  (cytosol)
   Genes: 1125976.4.3187_19_1.peg
   MetaNetX MNXR382

7. L-Arginine:glycine amidinotransferase
   4-Aminobutanoate + L-arginine <=> 4-Guanidinobutanoate + Ornithine  (cytosol)
   Genes: MUI_RS0106485 or MUI_RS0111060 or MUI_RS0103420 or fsa [WP_003423115.1] or KNZ77_RS15355 [WP_003440006.1]

8. ornithine cyclodeaminase, EC 4.3.1.12
   Ornithine => Ammonium + L-proline  (cytosol)
   Genes: 1125976.4.440.peg
   MetaNetX MNXR83536

9. L-ProlineNADP+ 5-oxidoreductase, EC 1.5.1.2
   NADP+ + L-proline <=> 1-Pyrroline-5-carboxylate + 2 H+ + NADPH  (cytosol)
   Genes: MUI_RS0114895 or MUI_RS0101160 or proC [WP_003434098.1] or WP_009898446.1
   MetaNetX MNXR7299

10. Pyrroline-5-Carboxylate Reductase, EC 1.5.1.2
   1-Pyrroline-5-carboxylate + 2 H+ + NADPH => NADP+ + L-proline  (cytosol)
   Rhea 14112; KEGG R01251; MetaNetX MNXR102302

11. L-ProlineNAD+ 5-Oxidoreductase, EC 1.5.1.2, 1.5.99.8
   NAD+ + L-proline => 1-Pyrroline-5-carboxylate + 2 H+ + NADH  (cytosol)
   Genes: MUI_RS0101160 or proC [WP_003434098.1] or WP_009898446.1 or MUI_RS0114895
   Rhea 14108; KEGG R01248; MetaNetX MNXR102303

12. Proline Dehydrogenase, EC 1.5.-.-, 1.5.99.8
   FAD + L-proline => 1-Pyrroline-5-carboxylate + FADH2 + H+  (cytosol)
   KEGG R10507; MetaNetX MNXR103187

13. proline racemase, EC 5.1.1.4
   L-proline <=> D-proline  (cytosol)
   Genes: KNZ77_RS16095 [WP_003422090.1] or MUI_RS0113395
   MetaNetX MNXR5681

14. 5-Aminopentanoate:lipoate oxidoreductase (cyclizing), EC 1.4.1.12, 1.21.4.1
   5-Aminopentanoate + Lipoate <=> dihydrolipoate + H+ + D-proline  (cytosol)
   Genes: (MUI_RS0113370 or MUI_RS0113375) or (MUI_RS0113360 or MUI_RS0113380 or MUI_RS0113385) or (MUI_RS0113360 or MUI_RS0113380 or MUI_RS0113385)
   MetaNetX MNXR7652

15. D-proline reductase, EC 1.21.4.1
   H+ + NADH + D-proline => 5-Aminopentanoate + NAD+  (cytosol)

16. Adenosylmethionine Decarboxylase, EC 4.1.1.50
   S-Adenosyl-L-methionine + H+ => S-Adenosylmethioninamine + CO2  (cytosol)
   Genes: MUI_RS0104510
   Rhea 15984; KEGG R00178; MetaNetX MNXR95455

17. allophanate hydrolase, EC 3.5.1.54
   Allophanate + H2O + 3 H+ => 2 CO2 + 2 Ammonium  (cytosol)
   Genes: (WP_016729581.1 or WP_009896290.1) or (MUI_RS0118580 and MUI_RS0118575)
   MetaNetX MNXR81667

18. arginine decarboxylase, EC 4.1.1.19
   L-arginine + H+ => agmatinium(2+) + CO2  (cytosol)
   Genes: MUI_RS0104515 or KNZ77_RS04770 [WP_003437158.1] or KNZ77_RS17865 [WP_003435882.1]
   MetaNetX MNXR778

19. agmatinase, EC 3.5.3.11
   agmatinium(2+) + H2O => Putrescine + Urea  (cytosol)
   Genes: MUI_RS0104500 or WP_003437151.1
   MetaNetX MNXR558

20. Spermidine:putrescine 4-aminobutyltransferase
   Putrescine + Spermidine <=> trimethylenediaminium + Homospermidine  (cytosol)
   Genes: WP_016728629.1

21. Creatinine iminohydrolase
   creatinine + H2O + H+ <=> N-Methylhydantoin + Ammonium  (cytosol)
   Genes: MUI_RS0118215

22. L-Erythro-4-Hydroxyglutamate:2-Oxoglutarate Aminotransferase, EC 2.6.1.1
   2-Oxoglutarate + erythro-4-hydroxy-L-glutamate(1-) => 4-hydroxy-2-oxoglutarate(2-) + L-glutamate  (cytosol)
   Genes: MUI_RS0110315 or WP_009901578.1 or MUI_RS0118840 or MUI_RS0114835 or MUI_RS0117045 or MUI_RS0114100 or MUI_RS0107785 or MUI_RS0118465 or WP_016728800.1 or MUI_RS0110155 or KNZ77_RS06500 [WP_003438357.1] or KNZ77_RS13990 [WP_003436139.1] or MUI_RS0106210 or MUI_RS0108390 or MUI_RS0105675
   MetaNetX MNXR33771

23. gamma-glutamyl-gamma aminobutyric acid dehydrogenase, EC 1.2.1.-
   gamma-glutamyl-gamma-butyraldehyde + H2O + NADP+ <=> gamma-glutamyl-gamma aminobutyric acid + 2 H+ + NADPH  (cytosol)
   Genes: MUI_RS0106885 or KNZ77_RS16025 [WP_003422061.1]
   MetaNetX MNXR2598

24. Gamma-glutamyl-gamma aminobutyric acid dehydrogenase, NAD, EC 1.2.1.-
   gamma-glutamyl-gamma-butyraldehyde + H2O + NAD+ <=> gamma-glutamyl-gamma aminobutyric acid + 2 H+ + NADH  (cytosol)
   Genes: KNZ77_RS16025 [WP_003422061.1] or MUI_RS0106885
   MetaNetX MNXR85589

25. Glutathionylspermidine amidase, EC 3.5.1.78
   Glutathionylspermidine + H2O => Reduced glutathione + Spermidine  (cytosol)
   Genes: MUI_RS0101070
   MetaNetX MNXR2822

26. Hydroxyproline dehydratase
   trans-4-hydroxy-L-proline => 1-Pyrroline-5-carboxylate + H2O + H+  (cytosol)

27. methylthioadenosine nucleosidase, EC 3.2.2.16
   5-Methylthioadenosine + H2O => 5-Methylthio-D-ribose + Adenine  (cytosol)
   Genes: (MUI_RS0115505 or MUI_RS0115670) and (MUI_RS0115505 or MUI_RS0115670)
   MetaNetX MNXR3638

28. Proline dehydrogenase (trans-4-Hydroxy-L-proline), EC 1.5.99.8
   trans-4-hydroxy-L-proline + FAD <=> L-1-Pyrroline-3-hydroxy-5-carboxylate + FADH2 + H+  (cytosol)
   MetaNetX MNXR85051